# Cardiolipin Biosynthesis CL(16:1(9Z)/18:2(9Z,12Z)/16:0/22:6(4Z,7Z,10Z,13Z,16Z,19Z)) (SMP0284571)

Organism: Mus musculus
Category: Metabolite Pathway / Metabolic

## Description
Cardiolipin (CL) is an important component of the inner mitochondrial membrane where it constitutes about 20% of the total lipid composition. It is essential for the optimal function of numerous enzymes that are involved in mitochondrial energy metabolism (Wikipedia). Cardiolipin biosynthesis occurs mainly in the mitochondria, but there also exists an alternative synthesis route for CDP-diacylglycerol that takes place in the endoplasmic reticulum. This second route may supplement this pathway. All membrane-localized enzymes are coloured dark green in the image. First, dihydroxyacetone phosphate (or glycerone phosphate) from glycolysis is used by the cytosolic enzyme glycerol-3-phosphate dehydrogenase [NAD(+)] to synthesize sn-glycerol 3-phosphate. Second, the mitochondrial outer membrane enzyme glycerol-3-phosphate acyltransferase esterifies an acyl-group to the sn-1 position of sn-glycerol 3-phosphate to form 1-acyl-sn-glycerol 3-phosphate (lysophosphatidic acid or LPA). Third, the enzyme 1-acyl-sn-glycerol-3-phosphate acyltransferase converts LPA into phosphatidic acid (PA or 1,2-diacyl-sn-glycerol 3-phosphate) by esterifying an acyl-group to the sn-2 position of the glycerol backbone. PA is then transferred to the inner mitochondrial membrane to continue cardiolipin synthesis. Fourth, magnesium-dependent phosphatidate cytidylyltransferase catalyzes the conversion of PA into CDP-diacylglycerol. Fifth, CDP-diacylglycerol--glycerol-3-phosphate 3-phosphatidyltransferase synthesizes phosphatidylglycerophosphate (PGP). Sixth, phosphatidylglycerophosphatase and protein-tyrosine phosphatase dephosphorylates PGP to form phosphatidylglycerol (PG). Last, cardiolipin synthase catalyzes the synthesis of cardiolipin by transferring a phosphatidyl group from a second CDP-diacylglycerol to PG. It requires a divalent metal cation cofactor.

## References
PMID 3027100, PMID 3755721, PMID 3015943, PMID 1721057, PMID 16682971, PMID 16141072